Metabolic pathways - Novosphingobium capsulatum (part 4 of 5)
KEGG pathway ncp01100
Organism: Novosphingobium capsulatum (Prokaryotes > Bacteria > Alphaproteobacteria > Novosphingobium)
The steps and any description are KEGG's general ones. This genome's genes are matched to them by orthology.
Only part of this genome's gene assignments is listed here.

Further reactions
- 2-C-Methyl-D-erythritol 2,4-cyclodiphosphate <=> 1-Hydroxy-2-methyl-2-butenyl 4-diphosphate. 2-C-Methyl-D-erythritol 2,4-cyclodiphosphate + 2 Reduced ferredoxin <=> 1-Hydroxy-2-methyl-2-butenyl 4-diphosphate + H2O + 2 Oxidized ferredoxin (R08689, EC 1.17.7.1). Catalysed by (E)-4-hydroxy-3-methylbut-2-enyl-diphosphate synthase: ispG (U0041_05445).
- 2-C-Methyl-D-erythritol 2,4-cyclodiphosphate <=> 1-Hydroxy-2-methyl-2-butenyl 4-diphosphate. 1-Hydroxy-2-methyl-2-butenyl 4-diphosphate + H2O + Oxidized flavodoxin <=> 2-C-Methyl-D-erythritol 2,4-cyclodiphosphate + Reduced flavodoxin (R10859, EC 1.17.7.3). Catalysed by (E)-4-hydroxy-3-methylbut-2-enyl-diphosphate synthase: ispG.
- 1-Hydroxy-2-methyl-2-butenyl 4-diphosphate <=> Isopentenyl diphosphate. 1-Hydroxy-2-methyl-2-butenyl 4-diphosphate + 2 Reduced ferredoxin + 2 H+ <=> Isopentenyl diphosphate + 2 Oxidized ferredoxin + H2O (R05884, EC 1.17.7.4). Catalysed by 4-hydroxy-3-methylbut-2-en-1-yl diphosphate reductase: ispH (U0041_06540).
- Glycine <=> 5-Aminolevulinate. Succinyl-CoA + Glycine <=> 5-Aminolevulinate + CoA + CO2 (R00830, EC 2.3.1.37). Catalysed by 5-aminolevulinate synthase: hemA (U0041_12570), hemA (U0041_19805).
- Indoleglycerol phosphate <=> Indole. Indoleglycerol phosphate <=> Indole + D-Glyceraldehyde 3-phosphate (R02340, EC 4.2.1.20). Catalysed by tryptophan synthase alpha chain: trpA.
- Acetate <=> Acetyl phosphate. ATP + Acetate <=> ADP + Acetyl phosphate (R00315, EC 2.7.2.1). Catalysed by acetate kinase: U0041_21695.
- Acetate <=> Acetyl-CoA. ATP + Acetate + CoA <=> AMP + Diphosphate + Acetyl-CoA (R00235, EC 6.2.1.1). Catalysed by acetyl-CoA synthetase: acs (U0041_05795).
- O-Phospho-4-hydroxy-L-threonine <=> 2-Amino-3-oxo-4-phosphonooxybutyrate. O-Phospho-4-hydroxy-L-threonine + NAD+ <=> 2-Amino-3-oxo-4-phosphonooxybutyrate + NADH + H+ (R05681, EC 1.1.1.262). Catalysed by 4-hydroxythreonine-4-phosphate dehydrogenase: pdxA (U0041_05850).
- 2-Amino-3-oxo-4-phosphonooxybutyrate <=> 3-Amino-2-oxopropyl phosphate. 2-Amino-3-oxo-4-phosphonooxybutyrate <=> 3-Amino-2-oxopropyl phosphate + CO2 (R07406, EC 1.1.1.262). Catalysed by 4-hydroxythreonine-4-phosphate dehydrogenase: pdxA.
- Adenosine <=> Inosine. Adenosine + H2O <=> Inosine + Ammonia (R01560, EC 3.5.4.4). Catalysed by purine-nucleoside/S-methyl-5'-thioadenosine phosphorylase / adenosine deaminase: pgeF.
- Inosine <=> Hypoxanthine. Inosine + Orthophosphate <=> Hypoxanthine + alpha-D-Ribose 1-phosphate (R01863, EC 2.4.2.1). Catalysed by purine-nucleoside/S-methyl-5'-thioadenosine phosphorylase / adenosine deaminase: pgeF.
- Hypoxanthine <=> Xanthine. Hypoxanthine + NAD+ + H2O <=> Xanthine + NADH + H+ (R01768, EC 1.17.1.4). Catalysed by xanthine dehydrogenase large subunit: xdhB.
- 2-trans,6-trans-Farnesal <=> Farnesoic acid. 2-trans,6-trans-Farnesal + NAD+ + H2O <=> Farnesoic acid + NADH + H+ (R08146, EC 1.2.1.3). Catalysed by aldehyde dehydrogenase (NAD+): U0041_07395.
- Orotate + 5-Phospho-alpha-D-ribose 1-diphosphate <=> Orotidine 5'-phosphate. Orotidine 5'-phosphate + Diphosphate <=> Orotate + 5-Phospho-alpha-D-ribose 1-diphosphate (R01870, EC 2.4.2.10). Catalysed by orotate phosphoribosyltransferase: pyrE (U0041_04605).
- Orotidine 5'-phosphate <=> UMP. Orotidine 5'-phosphate <=> UMP + CO2 (R00965, EC 4.1.1.23). Catalysed by orotidine-5'-phosphate decarboxylase: pyrF (U0041_15240).
- 5-Hydroxyisourate <=> 5-Hydroxy-2-oxo-4-ureido-2,5-dihydro-1H-imidazole-5-carboxylate. 5-Hydroxyisourate + H2O <=> 5-Hydroxy-2-oxo-4-ureido-2,5-dihydro-1H-imidazole-5-carboxylate (R06601, EC 3.5.2.17). Catalysed by 5-hydroxyisourate hydrolase: uraH (U0041_11845).
- 5-Hydroxy-2-oxo-4-ureido-2,5-dihydro-1H-imidazole-5-carboxylate <=> (S)-Allantoin. 5-Hydroxy-2-oxo-4-ureido-2,5-dihydro-1H-imidazole-5-carboxylate <=> (S)-Allantoin + CO2 (R06604, EC 4.1.1.97). Catalysed by 2-oxo-4-hydroxy-4-carboxy-5-ureidoimidazoline decarboxylase: uraD (U0041_11855).
- (S)-Allantoin <=> Allantoate. (S)-Allantoin + H2O <=> Allantoate (R02425, EC 3.5.2.5). Catalysed by allantoinase: puuE (U0041_11865).
- S-Adenosyl-L-homocysteine <=> S-Ribosyl-L-homocysteine. S-Adenosyl-L-homocysteine + H2O <=> S-Ribosyl-L-homocysteine + Adenine (R00194, EC 3.2.2.9). Catalysed by adenosylhomocysteine nucleosidase: U0041_11885.
- L-Serine <=> O-Acetyl-L-serine. L-Serine + Acetyl-CoA <=> O-Acetyl-L-serine + CoA (R00586, EC 2.3.1.30). Catalysed by serine O-acetyltransferase: epsC (U0041_06605), epsC (U0041_09990).
- (2R)-3-Sulfolactate <=> 3-Sulfopyruvate. (2R)-3-Sulfolactate + NAD+ <=> 3-Sulfopyruvate + NADH + H+ (R07136, EC 1.1.1.37). Catalysed by malate dehydrogenase: mdh.
- 4-Maleylacetoacetate <=> 4-Fumarylacetoacetate (R03181, EC 5.2.1.2). Catalysed by maleylacetoacetate isomerase: maiA (U0041_09760).
- 4-Fumarylacetoacetate <=> Acetoacetate + Fumarate. Acetoacetate + Fumarate <=> 4-Fumarylacetoacetate + H2O (R01364, EC 3.7.1.2). Catalysed by fumarylacetoacetase: fahA (U0041_09755).
- D-Galacturonate <=> D-Tagaturonate (R01983, EC 5.3.1.12). Catalysed by glucuronate isomerase: uxaC.
- GTP <=> (8S)-3',8-Cyclo-7,8-dihydroguanosine 5'-triphosphate. GTP + S-Adenosyl-L-methionine + Reduced acceptor <=> (8S)-3',8-Cyclo-7,8-dihydroguanosine 5'-triphosphate + 5'-Deoxyadenosine + L-Methionine + Acceptor (R09394, EC 4.1.99.22). Catalysed by GTP 3',8-cyclase: moaA (U0041_05170).
- (8S)-3',8-Cyclo-7,8-dihydroguanosine 5'-triphosphate <=> Precursor Z. (8S)-3',8-Cyclo-7,8-dihydroguanosine 5'-triphosphate + H2O <=> Precursor Z + Diphosphate (R11372, EC 4.6.1.17). Catalysed by cyclic pyranopterin monophosphate synthase: moaC (U0041_13480).
- Molybdopterin <=> Adenylated molybdopterin. ATP + Molybdopterin <=> Diphosphate + Adenylated molybdopterin (R09726, EC 2.7.7.75). Catalysed by molybdopterin adenylyltransferase: moaB (U0041_12655).
- 3-Aminopropanal <=> beta-Alanine. 3-Aminopropanal + NAD+ + H2O <=> beta-Alanine + NADH + H+ (R00904, EC 1.2.1.3). Catalysed by aldehyde dehydrogenase (NAD+): U0041_07395.
- 8-Amino-7-(carboxyamino)nonanoate <=> Dethiobiotin. 8-Amino-7-(carboxyamino)nonanoate + ATP <=> Dethiobiotin + ADP + Orthophosphate (R12934, EC 6.3.3.3). Catalysed by dethiobiotin synthetase: bioD.
- gamma-Carotene <=> 1'-Hydroxy-gamma-carotene. gamma-Carotene + H2O <=> 1'-Hydroxy-gamma-carotene (R07516, EC 4.2.1.131). Catalysed by carotenoid 1,2-hydratase: U0041_19220.
- N4-Acetylaminobutanal <=> 4-Acetamidobutanoate. N4-Acetylaminobutanal + NAD+ + H2O <=> 4-Acetamidobutanoate + NADH + H+ (R05050, EC 1.2.1.3). Catalysed by aldehyde dehydrogenase (NAD+): U0041_07395.
- gamma-L-Glutamylputrescine <=> gamma-Glutamyl-gamma-aminobutyraldehyde. gamma-L-Glutamylputrescine + H2O + Oxygen <=> gamma-Glutamyl-gamma-aminobutyraldehyde + Ammonia + Hydrogen peroxide (R07415, EC 1.4.3.-). Catalysed by gamma-glutamylputrescine oxidase: U0041_05870.
- L-Glutamate <=> L-Glutamyl 5-phosphate. ATP + L-Glutamate <=> ADP + L-Glutamyl 5-phosphate (R00239, EC 2.7.2.11). Catalysed by glutamate 5-kinase: proB (U0041_07600).
- Sulfate <=> Adenylyl sulfate. ATP + Sulfate <=> Diphosphate + Adenylyl sulfate (R00529, EC 2.7.7.4). Catalysed by bifunctional enzyme CysN/CysC: cysN (U0041_08540); sulfate adenylyltransferase subunit 2: cysD (U0041_08535).
- Adenylyl sulfate <=> 3'-Phosphoadenylyl sulfate. ATP + Adenylyl sulfate <=> ADP + 3'-Phosphoadenylyl sulfate (R00509, EC 2.7.1.25). Catalysed by bifunctional enzyme CysN/CysC: cysN.
- (S)-5-Oxo-2,5-dihydrofuran-2-acetate <=> 2-Oxo-2,3-dihydrofuran-5-acetate (R06990, EC 5.3.3.4). Catalysed by muconolactone D-isomerase: catC (U0041_20895).
- 2,5-Dioxopentanoate <=> 2-Oxoglutarate. 2,5-Dioxopentanoate + NADP+ + H2O <=> 2-Oxoglutarate + NADPH + H+ (R00264, EC 1.2.1.3). Catalysed by aldehyde dehydrogenase (NAD+): U0041_07395.
- 4-Amino-5-hydroxymethyl-2-methylpyrimidine <=> 4-Amino-2-methyl-5-(phosphooxymethyl)pyrimidine. ATP + 4-Amino-5-hydroxymethyl-2-methylpyrimidine <=> ADP + 4-Amino-2-methyl-5-(phosphooxymethyl)pyrimidine (R03471, EC 2.7.1.49). Catalysed by hydroxymethylpyrimidine/phosphomethylpyrimidine kinase: thiD.
- delta-Carotene <=> alpha-Carotene (R06962, EC 5.5.1.19). Catalysed by lycopene beta-cyclase: crtY.
- Prephenate <=> Phenylpyruvate. Prephenate <=> Phenylpyruvate + H2O + CO2 (R01373, EC 4.2.1.51). Catalysed by prephenate dehydratase: U0041_00870.
- 4-Aminobutanoate <=> Succinate semialdehyde. 4-Aminobutanoate + 2-Oxoglutarate <=> Succinate semialdehyde + L-Glutamate (R01648, EC 2.6.1.19). Catalysed by 4-aminobutyrate aminotransferase / (S)-3-amino-2-methylpropionate transaminase / 5-aminovalerate transaminase: gabT.
- L-Arogenate <=> L-Phenylalanine. L-Arogenate <=> L-Phenylalanine + H2O + CO2 (R00691, EC 4.2.1.51). Catalysed by prephenate dehydratase: U0041_00870.
- gamma-L-Glutamyl-L-cysteine <=> Glutathione. ATP + gamma-L-Glutamyl-L-cysteine + Glycine <=> ADP + Orthophosphate + Glutathione (R00497, EC 6.3.2.3). Catalysed by glutathione synthase: gshB (U0041_13750).
- Choline <=> Betaine aldehyde. Choline + Acceptor <=> Betaine aldehyde + Reduced acceptor (R01025, EC 1.1.99.1). Catalysed by choline dehydrogenase: betA (U0041_03630).
- Starch <=> D-Glucose 1-phosphate. Starch + Orthophosphate <=> Amylose + D-Glucose 1-phosphate (R02111, EC 2.4.1.1). Catalysed by glycogen debranching enzyme: glgX (U0041_14920).
- UDP-glucuronate <=> UDP-D-galacturonate (R01385, EC 5.1.3.6). Catalysed by UDP-glucuronate 4-epimerase: U0041_04930.
- UDP-N-acetyl-alpha-D-glucosamine <=> UDP-N-acetyl-D-mannosamine (R00420, EC 5.1.3.14). Catalysed by UDP-N-acetylglucosamine 2-epimerase (non-hydrolysing): wecB (U0041_04140).
- Hexadecanoic acid <=> Palmitoyl-CoA. ATP + Hexadecanoic acid + CoA <=> AMP + Palmitoyl-CoA + Diphosphate (R01280, EC 6.2.1.3). Catalysed by long-chain-fatty-acid---CoA ligase: U0041_02510.
- Ubiquinone + NADH + H+ => Ubiquinol + NAD+. Ubiquinone + NADH + H+ + 4 H+ <=> Ubiquinol + NAD+ + 4 H+ (R11945, EC 7.1.1.2). Catalysed by NADH-quinone oxidoreductase subunit A: ndhC (U0041_14390); NADH-quinone oxidoreductase subunit E: nuoE (U0041_14360); NADH-quinone oxidoreductase subunit F: nuoF (U0041_14355); NADH-quinone oxidoreductase subunit G: nuoG (U0041_14350); NADH-quinone oxidoreductase subunit H: nuoH (U0041_14345); NADH-quinone oxidoreductase subunit I: nuoI (U0041_14340); NADH-quinone oxidoreductase subunit K: nuoK (U0041_14330); NADH-quinone oxidoreductase subunit L: nuoL (U0041_14325); NADH-quinone oxidoreductase subunit N: nuoN (U0041_14315).
- Anthranilate <=> Catechol. Anthranilate + Oxygen + NADH + H+ <=> Catechol + Ammonia + CO2 + NAD+ (R00823, EC 1.14.12.1). Catalysed by anthranilate 1,2-dioxygenase ferredoxin component: U0041_19080.
- Anthranilate <=> Catechol. Anthranilate + Oxygen + NADPH + H+ <=> Catechol + Ammonia + CO2 + NADP+ (R00825, EC 1.14.12.1). Catalysed by anthranilate 1,2-dioxygenase ferredoxin component: U0041_19080.
- 2-Oxoadipate <=> Glutaryl-CoA. 2-Oxoadipate + CoA + NAD+ <=> Glutaryl-CoA + CO2 + NADH + H+ (R01933, EC 1.2.1.-). Catalysed by dihydrolipoyl dehydrogenase: lpdA; 2-oxoglutarate dehydrogenase E2 component (dihydrolipoamide succinyltransferase): odhB.
- Malonyl-[acyl-carrier protein] + Hexadecanoyl-[acp] <=> 3-Oxostearoyl-[acp]. Hexadecanoyl-[acp] + Malonyl-[acyl-carrier protein] <=> 3-Oxostearoyl-[acp] + Acyl-carrier protein + CO2 (R07762, EC 2.3.1.179). Catalysed by 3-oxoacyl-[acyl-carrier-protein] synthase II: fabF.
- (3R)-3-Hydroxyoctadecanoyl-[acyl-carrier protein] <=> (2E)-Octadecenoyl-[acp]. (3R)-3-Hydroxyoctadecanoyl-[acyl-carrier protein] <=> (2E)-Octadecenoyl-[acp] + H2O (R07764, EC 2.3.1.-, 4.2.1.-). Catalysed by 3-hydroxyacyl-[acyl-carrier-protein] dehydratase: fabZ.
- (2E)-Octadecenoyl-[acp] <=> Octadecanoyl-[acyl-carrier protein]. (2E)-Octadecenoyl-[acp] + NADH + H+ <=> Octadecanoyl-[acyl-carrier protein] + NAD+ (R07765, EC 1.3.1.9). Catalysed by enoyl-[acyl-carrier protein] reductase I: fabI.
- Retinol <=> Retinal. Retinol + NAD+ <=> Retinal + NADH + H+ (R02124, EC 1.1.1.1). Catalysed by alcohol dehydrogenase, propanol-preferring: adhP (U0041_13965), adhP (U0041_21535).
- CoA <=> Acyl-carrier protein. CoA + Apo-[acyl-carrier protein] <=> Adenosine 3',5'-bisphosphate + Acyl-carrier protein (R01625, EC 2.7.8.7, 2.7.8.-). Catalysed by holo-[acyl-carrier protein] synthase: acpS (U0041_04595); 4'-phosphopantetheinyl transferase: U0041_10670.
- Pantetheine 4'-phosphate <=> Dephospho-CoA. Dephospho-CoA + H2O <=> Pantetheine 4'-phosphate + AMP (R03036, EC 3.6.1.9). Catalysed by nucleoside triphosphate diphosphatase: mazG (U0041_11705).
- Acetyl-CoA <=> Malonyl-CoA. Malonyl-CoA <=> Acetyl-CoA + CO2 (R00233, EC 4.1.1.9). Catalysed by malonyl-CoA decarboxylase: U0041_19060.
- Poly-beta-hydroxybutyrate <=> (R)-3-((R)-3-Hydroxybutanoyloxy)butanoate. Poly-beta-hydroxybutyrate + H2O <=> Poly[(R)-3-hydroxybutanoate]x + (R)-3-((R)-3-Hydroxybutanoyloxy)butanoate (R05118, EC 3.1.1.75). Catalysed by poly(3-hydroxybutyrate) depolymerase: phaZ (U0041_04835).
- 3-Oxopropanoate <=> beta-Alanine. beta-Alanine + 2-Oxoglutarate <=> 3-Oxopropanoate + L-Glutamate (R00908, EC 2.6.1.19). Catalysed by 4-aminobutyrate aminotransferase / (S)-3-amino-2-methylpropionate transaminase / 5-aminovalerate transaminase: gabT.
- Propanoyl-CoA <=> 2-Methylacetoacetyl-CoA. Propanoyl-CoA + Acetyl-CoA <=> CoA + 2-Methylacetoacetyl-CoA (R00927, EC 2.3.1.16). Catalysed by acetyl-CoA acyltransferase: U0041_06245.
- 2-Chloro-3-oxoadipate <=> 2,5-Dichloro-4-oxohex-2-enedioate. 2,5-Dichloro-4-oxohex-2-enedioate + 2 NADH + 2 H+ <=> 2-Chloro-3-oxoadipate + Hydrochloric acid + 2 NAD+ (R06848, EC 1.3.1.32). Catalysed by maleylacetate reductase: U0041_15815.
- L-Glutamate <=> L-Glutamine. L-Glutamine + H2O <=> L-Glutamate + Ammonia (R00256, EC 3.5.1.2, 6.3.5.5). Catalysed by carbamoyl-phosphate synthase large subunit: carB; carbamoyl-phosphate synthase small subunit: carA; phosphoribosylformylglycinamidine synthase subunit PurQ / glutaminase: purQ.
- L-Glutamate <=> D-Glutamate (R00260, EC 5.1.1.3). Catalysed by glutamate racemase: murI (U0041_12565).
- 2-Oxoglutarate <=> L-Glutamate. 2 L-Glutamate + NADP+ <=> L-Glutamine + 2-Oxoglutarate + NADPH + H+ (R00114, EC 1.4.1.13). Catalysed by glutamate synthase (NADPH) large chain: gltB; glutamate synthase (NADPH) small chain: U0041_04865.
- L-Glutamate <=> (S)-1-Pyrroline-5-carboxylate. (S)-1-Pyrroline-5-carboxylate + NAD+ + 2 H2O <=> L-Glutamate + NADH + H+ (R00707, EC 1.2.1.88). Catalysed by RHH-type transcriptional regulator, proline utilization regulon repressor / proline dehydrogenase / delta 1-pyrroline-5-carboxylate dehydrogenase: putA.
- L-erythro-4-Hydroxyglutamate <=> L-1-Pyrroline-3-hydroxy-5-carboxylate. L-1-Pyrroline-3-hydroxy-5-carboxylate + NAD+ + 2 H2O <=> L-erythro-4-Hydroxyglutamate + NADH + H+ (R04444, EC 1.2.1.88). Catalysed by RHH-type transcriptional regulator, proline utilization regulon repressor / proline dehydrogenase / delta 1-pyrroline-5-carboxylate dehydrogenase: putA.
- L-erythro-4-Hydroxyglutamate <=> L-1-Pyrroline-3-hydroxy-5-carboxylate. L-1-Pyrroline-3-hydroxy-5-carboxylate + NADP+ + 2 H2O <=> L-erythro-4-Hydroxyglutamate + NADPH + H+ (R04445, EC 1.2.1.88). Catalysed by RHH-type transcriptional regulator, proline utilization regulon repressor / proline dehydrogenase / delta 1-pyrroline-5-carboxylate dehydrogenase: putA.
- L-erythro-4-Hydroxyglutamate <=> L-4-Hydroxyglutamate semialdehyde. L-erythro-4-Hydroxyglutamate + NADH + H+ <=> L-4-Hydroxyglutamate semialdehyde + NAD+ + H2O (R05051, EC 1.2.1.88). Catalysed by RHH-type transcriptional regulator, proline utilization regulon repressor / proline dehydrogenase / delta 1-pyrroline-5-carboxylate dehydrogenase: putA.
- Pyruvate <=> (S)-Lactate. (S)-Lactate + 2 Ferricytochrome c <=> Pyruvate + 2 Ferrocytochrome c + 2 H+ (R00196, EC 1.1.2.3). Catalysed by L-lactate dehydrogenase (cytochrome): lldD (U0041_02530).
- Acetate <=> Acetyl-CoA. ATP + Acetate + CoA <=> ADP + Acetyl-CoA + Orthophosphate (R00229, EC 6.2.1.13). Catalysed by acetate---CoA ligase (ADP-forming): U0041_02870.
- Acetate <=> Acetyl adenylate. ATP + Acetate <=> Diphosphate + Acetyl adenylate (R00316, EC 6.2.1.1). Catalysed by acetyl-CoA synthetase: acs.
- Acetyl adenylate <=> Acetyl-CoA. Acetyl adenylate + CoA <=> AMP + Acetyl-CoA (R00236, EC 6.2.1.1). Catalysed by acetyl-CoA synthetase: acs.
- Acetaldehyde <=> Acetate. Acetaldehyde + NAD+ + H2O <=> Acetate + NADH + H+ (R00710, EC 1.2.1.3). Catalysed by aldehyde dehydrogenase (NAD+): U0041_07395.
- Acetaldehyde <=> Acetate. Acetaldehyde + NADP+ + H2O <=> Acetate + NADPH + H+ (R00711, EC 1.2.1.-). Catalysed by aldehyde dehydrogenase: adh (U0041_05640), U0041_21530.
- Pyruvate <=> Acetyl-CoA. Pyruvate + CoA + NAD+ <=> Acetyl-CoA + CO2 + NADH + H+ (R00209, EC 1.2.1.104). Catalysed by pyruvate dehydrogenase E1 component subunit alpha: pdhA (U0041_12175); dihydrolipoyl dehydrogenase: lpdA.
- Pyruvate <=> (R)-Lactate. (R)-Lactate + NAD+ <=> Pyruvate + NADH + H+ (R00704, EC 1.1.1.28). Catalysed by D-lactate dehydrogenase (quinone): dld (U0041_17725).
- Pyruvate <=> L-Cysteine. L-Cysteine + H2O <=> Hydrogen sulfide + Pyruvate + Ammonia (R00782, EC 4.4.1.13). Catalysed by cysteine-S-conjugate beta-lyase: metC.
- L-Cystine <=> Thiocysteine. L-Cystine + H2O <=> Pyruvate + Ammonia + Thiocysteine (R02408, EC 4.4.1.13). Catalysed by cysteine-S-conjugate beta-lyase: metC.
- Pyruvate <=> Mercaptopyruvate. Mercaptopyruvate + Thioredoxin <=> Hydrogen sulfide + Pyruvate + Thioredoxin disulfide (R03105, EC 2.8.1.2). Catalysed by thiosulfate/3-mercaptopyruvate sulfurtransferase: sseA (U0041_07705).
- Pyruvate <=> (R)-Lactate. (R)-Lactate + Quinone <=> Pyruvate + Hydroquinone (R11591, EC 1.1.5.12). Catalysed by D-lactate dehydrogenase (quinone): dld.
- Phosphoenolpyruvate <=> Pyruvate. Nucleoside triphosphate + Pyruvate <=> NDP + Phosphoenolpyruvate (R02320, EC 2.7.1.40). Catalysed by pyruvate kinase: pyk.
- Oxaloacetate <=> L-Aspartate. L-Aspartate + H2O + Oxygen <=> Oxaloacetate + Ammonia + Hydrogen peroxide (R00357, EC 1.4.3.16). Catalysed by L-aspartate oxidase: nadB.
- 2-Oxoglutarate <=> Succinyl-CoA. 2-Oxoglutarate + CoA + NAD+ <=> Succinyl-CoA + CO2 + NADH + H+ (R08549, EC 1.2.1.105). Catalysed by 2-oxoglutarate dehydrogenase E1 component: U0041_07260; dihydrolipoyl dehydrogenase: lpdA; 2-oxoglutarate dehydrogenase E2 component (dihydrolipoamide succinyltransferase): odhB.
- D-Glutamate <=> D-Glutamine. D-Glutamine + H2O <=> D-Glutamate + Ammonia (R01579, EC 3.5.1.2). Catalysed by phosphoribosylformylglycinamidine synthase subunit PurQ / glutaminase: purQ.
- (S)-3-Hydroxyisobutyrate <=> (S)-Methylmalonate semialdehyde. (S)-3-Hydroxyisobutyrate + NAD+ <=> (S)-Methylmalonate semialdehyde + NADH + H+ (R05066, EC 1.1.1.31). Catalysed by 3-hydroxyisobutyrate dehydrogenase: mmsB (U0041_05725).
- (S)-Methylmalonate semialdehyde <=> Methylmalonate. (S)-Methylmalonate semialdehyde + NAD+ + H2O <=> Methylmalonate + NADH + H+ (R03869, EC 1.2.1.3). Catalysed by aldehyde dehydrogenase (NAD+): U0041_07395.
- (S)-Methylmalonate semialdehyde <=> L-3-Aminoisobutanoate. L-3-Aminoisobutanoate + 2-Oxoglutarate <=> (S)-Methylmalonate semialdehyde + L-Glutamate (R04188, EC 2.6.1.22). Catalysed by 4-aminobutyrate aminotransferase / (S)-3-amino-2-methylpropionate transaminase / 5-aminovalerate transaminase: gabT.
- L-Phenylalanine <=> 2-Phenylacetamide. L-Phenylalanine + Oxygen <=> 2-Phenylacetamide + CO2 (R00698, EC 1.11.1.21). Catalysed by catalase-peroxidase: katG (U0041_04155), katG (U0041_12575), katG (U0041_19985).
- L-Phenylalanine <=> L-Tyrosine. Tetrahydrobiopterin + L-Phenylalanine + Oxygen <=> Dihydrobiopterin + L-Tyrosine + H2O (R01795, EC 1.14.16.1). Catalysed by phenylalanine-4-hydroxylase: phhA (U0041_11275).
- Mandelonitrile <=> Prunasin. Prunasin + H2O <=> Mandelonitrile + D-Glucose (R02558, EC 3.2.1.21). Catalysed by beta-glucosidase: U0041_11245; beta-glucosidase: U0041_04420.
- Prunasin <=> Amygdalin. Prunasin + D-Glucose <=> Amygdalin + H2O (R02985, EC 3.2.1.21). Catalysed by beta-glucosidase: U0041_11245; beta-glucosidase: U0041_04420.
- Quercetin <=> Isoquercitrin. Isoquercitrin + H2O <=> Quercetin + beta-D-Glucose (R13065, EC 3.2.1.21). Catalysed by beta-glucosidase: U0041_11245; beta-glucosidase: U0041_04420.
- 4-Coumaryl alcohol <=> p-Hydroxyphenyl lignin (R04007, EC 1.11.1.21). Catalysed by catalase-peroxidase: katG.
- Coniferyl alcohol <=> Guaiacyl lignin (R02596, EC 1.11.1.21). Catalysed by catalase-peroxidase: katG.
- Sinapyl alcohol <=> Syringyl lignin (R03919, EC 1.11.1.21). Catalysed by catalase-peroxidase: katG.
- Itaconate <=> Itaconyl-CoA. ATP + Itaconate + CoA <=> ADP + Orthophosphate + Itaconyl-CoA (R02404, EC 6.2.1.5). Catalysed by succinyl-CoA synthetase alpha subunit: sucD; succinyl-CoA synthetase beta subunit: sucC.
- 2-Deoxy-5-keto-D-gluconic acid 6-phosphate <=> 2-Deoxy-5-keto-D-gluconic acid. 2-Deoxy-5-keto-D-gluconic acid + ATP <=> 2-Deoxy-5-keto-D-gluconic acid 6-phosphate + ADP (R05661, EC 2.7.1.92). Catalysed by 5-dehydro-2-deoxygluconokinase: iolC (U0041_19525).
- GTP <=> GMP. GTP + H2O <=> GMP + Diphosphate (R00426, EC 3.6.1.9). Catalysed by nucleoside triphosphate diphosphatase: mazG.
- GDP <=> GTP. GTP + Pyruvate <=> GDP + Phosphoenolpyruvate (R00430, EC 2.7.1.40). Catalysed by pyruvate kinase: pyk.
- dGTP <=> dGMP. dGTP + H2O <=> dGMP + Diphosphate (R01855, EC 3.6.1.-). Catalysed by XTP/dITP diphosphohydrolase: rdgB (U0041_13650).
- Tetrahydrofolate <=> 10-Formyltetrahydrofolate. 10-Formyltetrahydrofolate + H2O <=> Formate + Tetrahydrofolate (R00944, EC 3.5.1.10). Catalysed by formyltetrahydrofolate deformylase: purU (U0041_09965), purU (U0041_18130), purU (U0041_19305).
- Tetrahydrofolate <=> 10-Formyltetrahydrofolate. L-Methionyl-tRNA + 10-Formyltetrahydrofolate <=> Tetrahydrofolate + N-Formylmethionyl-tRNA (R03940, EC 2.1.2.9). Catalysed by methionyl-tRNA formyltransferase: fmt (U0041_17135).
- Tetrahydrofolate <=> 5,10-Methenyltetrahydrofolate. 5'-Phosphoribosylglycinamide + 5,10-Methenyltetrahydrofolate + H2O <=> 5'-Phosphoribosyl-N-formylglycinamide + Tetrahydrofolate (R04326, EC 2.1.2.2). Catalysed by phosphoribosylglycinamide formyltransferase 1: purN.
- Thiosulfate <=> Sulfite. Thiosulfate + Cyanide ion <=> Sulfite + Thiocyanate (R01931, EC 2.8.1.1). Catalysed by thiosulfate/3-mercaptopyruvate sulfurtransferase: sseA.
- Adenosine <=> Adenine. Adenosine + Orthophosphate <=> Adenine + alpha-D-Ribose 1-phosphate (R01561, EC 2.4.2.1). Catalysed by purine-nucleoside/S-methyl-5'-thioadenosine phosphorylase / adenosine deaminase: pgeF.
- AMP <=> Adenine. AMP + Diphosphate <=> Adenine + 5-Phospho-alpha-D-ribose 1-diphosphate (R00190, EC 2.4.2.7). Catalysed by adenine phosphoribosyltransferase: U0041_02875.
- ATP <=> AMP. ATP + H2O <=> AMP + Diphosphate (R00087, EC 3.6.1.9). Catalysed by nucleoside triphosphate diphosphatase: mazG.
- dATP <=> dADP. dATP + Pyruvate <=> dADP + Phosphoenolpyruvate (R01138, EC 2.7.1.40). Catalysed by pyruvate kinase: pyk.
- Cob(I)yrinate a,c diamide <=> Adenosyl cobyrinate a,c diamide. Cob(I)yrinate a,c diamide + ATP <=> Adenosyl cobyrinate a,c diamide + Triphosphate (R05220, EC 2.5.1.17). Catalysed by cob(I)alamin adenosyltransferase: cobO.
- 1-(5'-Phosphoribosyl)-5-amino-4-imidazolecarboxamide <=> 5-Amino-4-imidazolecarboxyamide. 1-(5'-Phosphoribosyl)-5-amino-4-imidazolecarboxamide + Diphosphate <=> 5-Amino-4-imidazolecarboxyamide + 5-Phospho-alpha-D-ribose 1-diphosphate (R04378, EC 2.4.2.7). Catalysed by adenine phosphoribosyltransferase: U0041_02875.
- all-trans-Neurosporene <=> Chloroxanthin. all-trans-Neurosporene + H2O <=> Chloroxanthin (R07532, EC 4.2.1.131). Catalysed by carotenoid 1,2-hydratase: U0041_19220.
- Chloroxanthin <=> Demethylspheroidene (R07534, EC 1.3.99.27). Catalysed by 1-hydroxycarotenoid 3,4-desaturase: crtI.
- Spheroidene <=> Hydroxyspheroidene. Spheroidene + H2O <=> Hydroxyspheroidene (R07536, EC 4.2.1.131). Catalysed by carotenoid 1,2-hydratase: U0041_19220.
- Spheroidenone <=> Hydroxyspheroidenone. Spheroidenone + H2O <=> Hydroxyspheroidenone (R07539, EC 4.2.1.131). Catalysed by carotenoid 1,2-hydratase: U0041_19220.
- Dimethylallyl diphosphate <=> tRNA containing 6-isopentenyladenosine. Dimethylallyl diphosphate + tRNA adenine <=> Diphosphate + tRNA containing 6-isopentenyladenosine (R01122, EC 2.5.1.75). Catalysed by tRNA dimethylallyltransferase: miaA (U0041_14165).
- D-Fructose 1-phosphate <=> D-Fructose 1,6-bisphosphate. ATP + D-Fructose 1-phosphate <=> ADP + D-Fructose 1,6-bisphosphate (R13203, EC 2.7.1.56). Catalysed by 1-phosphofructokinase: pfkB (U0041_19340).
- alpha-D-Glucose <=> beta-D-Glucose (R01602, EC 5.1.3.3). Catalysed by aldose 1-epimerase: U0041_15035.
- CTP <=> CMP. CTP + H2O <=> CMP + Diphosphate (R00515, EC 3.6.1.9). Catalysed by nucleoside triphosphate diphosphatase: mazG.
- dCTP <=> dUTP. dCTP + H2O <=> dUTP + Ammonia (R02325, EC 3.5.4.13). Catalysed by dCTP deaminase: dcd (U0041_01915).
- dUDP <=> dUMP. ATP + dUMP <=> ADP + dUDP (R02098, EC 2.7.4.9). Catalysed by dTMP kinase: tmk.
- L-Serine <=> 5,10-Methylenetetrahydromethanopterin. L-Serine + 5,6,7,8-Tetrahydromethanopterin <=> 5,10-Methylenetetrahydromethanopterin + Glycine + H2O (R09099, EC 2.1.2.1). Catalysed by glycine hydroxymethyltransferase: glyA.
- Chitobiose <=> N-Acetyl-D-glucosamine. Chitobiose + H2O <=> 2 N-Acetyl-D-glucosamine (R00022, EC 3.2.1.52). Catalysed by beta-N-acetylhexosaminidase: nagZ (U0041_16770).
- Uroporphyrinogen I <=> Coproporphyrinogen I. Uroporphyrinogen I <=> Coproporphyrinogen I + 4 CO2 (R04972, EC 4.1.1.37). Catalysed by uroporphyrinogen decarboxylase: hemE.
- Protoporphyrin <=> Magnesium protoporphyrin. ATP + Protoporphyrin + Magnesium cation + H2O <=> ADP + Orthophosphate + Magnesium protoporphyrin + 2 H+ (R03877, EC 6.6.1.1). Catalysed by magnesium chelatase subunit I: bchI (U0041_19240).
- Magnesium protoporphyrin <=> Magnesium protoporphyrin monomethyl ester. S-Adenosyl-L-methionine + Magnesium protoporphyrin <=> S-Adenosyl-L-homocysteine + Magnesium protoporphyrin monomethyl ester (R04237, EC 2.1.1.11). Catalysed by magnesium-protoporphyrin O-methyltransferase: bchM (U0041_19845).
- Links NADPH + Magnesium protoporphyrin monomethyl ester and NADP+ + Divinylprotochlorophyllide. Magnesium protoporphyrin monomethyl ester + 3 NADPH + 3 H+ + 3 Oxygen <=> Divinylprotochlorophyllide + 3 NADP+ + 5 H2O (R10068, EC 1.14.13.81). Catalysed by magnesium-protoporphyrin IX monomethyl ester (oxidative) cyclase: acsF (U0041_19815).
- Chlorophyllide <=> Chlorophyll a. Chlorophyllide + Phytyl diphosphate <=> Chlorophyll a + Diphosphate (R06284, EC 2.5.1.62). Catalysed by chlorophyll/bacteriochlorophyll a synthase: chlG (U0041_19885).
- Protochlorophyllide <=> Chlorophyllide. Chlorophyllide + Oxidized ferredoxin + 2 ADP + 2 Orthophosphate <=> Protochlorophyllide + Reduced ferredoxin + 2 ATP + 2 H2O (R06282, EC 1.3.7.7). Catalysed by light-independent protochlorophyllide reductase subunit L: bchL (U0041_19850); light-independent protochlorophyllide reductase subunit B: bchB (U0041_19860).
- UMP <=> UTP. UTP + H2O <=> UMP + Diphosphate (R00662, EC 3.6.1.9). Catalysed by nucleoside triphosphate diphosphatase: mazG.
- myo-Inositol <=> 2,4,6/3,5-Pentahydroxycyclohexanone. myo-Inositol + NAD+ <=> 2,4,6/3,5-Pentahydroxycyclohexanone + NADH + H+ (R01183, EC 1.1.1.18). Catalysed by myo-inositol 2-dehydrogenase / D-chiro-inositol 1-dehydrogenase: iolG (U0041_19520).
- 2,4,6/3,5-Pentahydroxycyclohexanone <=> 3D-3,5/4-Trihydroxycyclohexane-1,2-dione. 2,4,6/3,5-Pentahydroxycyclohexanone <=> 3D-3,5/4-Trihydroxycyclohexane-1,2-dione + H2O (R02782, EC 4.2.1.44). Catalysed by inosose dehydratase: iolE (U0041_19535).
